Sulfur Metabolism (SMP0420954)

Organism: Haemophilus influenzae PittEE
Category: Metabolite Pathway / Metabolic
Propagated by homology from SMP0000939

Summary:
The sulfur metabolism pathway starts in three possible ways. The first is the uptake of sulfate through an active transport reaction via a sulfate transport system containing an ATP-binding protein which hydrolyses ATP. Sulfate is converted by the sulfate adenylyltransferase enzymatic complex to adenosine phosphosulfate through the addition of adenine from a molecule of ATP, along with one phosphate group. Adenosine phosphosulfate is further converted to phoaphoadenosine phosphosulfate through an ATP hydrolysis and dehydrogenation reaction by the adenylyl-sulfate kinase. Phoaphoadenosine phosphosulfate is finally dehydrogenated and converted to sulfite by phosphoadenosine phosphosulfate reductase. This reaction requires magnesium, and adenosine 3',5'-diphosphate is the bi-product. A thioredoxin is also oxidized. Sulfite can also be produced from the dehydrogenation of cyanide along with the conversion of thiosulfate to thiocyanate by the thiosulfate sulfurtransferase enzymatic complex. Sulfite next undergoes a series of reactions that lead to the production of pyruvic acid, which is a precursor for pathways such as gluconeogenesis. The first reaction in this series is the conversion of sulfite to hydrogen sulfide through hygrogenation and the deoxygenation of sulfite to form a water molecule. The reaction is catalyzed by the sulfite reductase [NADPH] flavoprotein alpha and beta components. Siroheme, 4Fe-4S, flavin mononucleotide, and FAD function as cofactors or prosthetic groups. Hydrogen sulfide next undergoes dehydrogenation in a reversible reaction to form L-Cysteine and acetic acid, via the cysteine synthase complex and the coenzyme pyridoxal 5'-phosphate. L-Cysteine is dehydrogenated and converted to 2-aminoacrylic acid (a bronsted acid) and hydrogen sulfide(which may be reused) by a larger enzymatic complex composed of cysteine synthase A/B, protein malY, cystathionine-β-lyase, and tryptophanase, along with the coenzyme pyridoxal 5'-phosphate. 2-aminoacrylic acid isomerizes to 2-iminopropanoate, which along with a water molecule and a hydrogen ion is lastly converted to pyruvic acid and ammonium in a spontaneous fashion. The second possible initial starting point for sulfur metabolism is the import of taurine(an alternate sulfur source) into the cytoplasm via the taurine ABC transporter complex. Taurine, oxoglutaric acid, and oxygen are converted to sulfite by the alpha-ketoglutarate-dependent taurine dioxygenase. Carbon dioxide, succinic acid, and aminoacetaldehyde are bi-products of this reaction. Sulfite next enters pyruvic acid synthesis as already described. The third variant of sulfur metabolism starts with the import of an alkyl sulfate into the cytoplasm via an aliphatic sulfonate ABC transporter complex which hydrolyses ATP. The alkyl sulfate is dehydrogenated and along with oxygen is converted to sulfite and an aldehyde by the FMNH2-dependent alkanesulfonate monooxygenase enzyme. Water and flavin mononucleotide(which is used in a subsequent reaction as a prosthetic group) are also produced. Sulfite is next converted to pyruvic acid by the process already described.